A KEGG organism pathway
Organism: Staphylococcus aureus subsp. aureus SA957 (CA-MRSA) (Prokaryotes > Bacteria > Bacilli > Staphylococcus)
Genes are placed on KEGG's reference pathway by orthology. The organism may not use every step.

Genes:
SA957_t024: tRNA-Met [K14230]
SA957_t035: tRNA-Met [K14230]
SA957_t038: tRNA-Met [K14230]
SA957_t039: tRNA-Met [K14230]
dnaK (SA957_1534): chaperone protein [K04043]
groEL (SA957_1869): 60 kDa chaperonin [K04077; EC 5.6.1.7]

Name of this pathway: Integrated stress response (ISR) signaling pathway - Staphylococcus aureus subsp. aureus SA957 (CA-MRSA)
KEGG pathway sauu04156
Class: Cellular Processes > Cell growth and death
